1232438.0 (lanl/friendlyNets): Reactions with no subsystem (part 1 of 2)
Organism: Clostridiales bacterium VE202-01
211 reactions and 106 genes.

1. DNA replication (rxn13783_c0)
   => DNA replication  (cytosol)
   Genes: (MCX7951229.1 and MCX7951934.1 and MCX7950937.1 and MCX7951234.1 and MCX7951235.1 and MCX7951475.1 and MCX7951230.1 and MCX7950877.1 and MCX7950508.1 and MCX7950412.1) or MCX7950929.1 or MCX7951805.1

2. biomass (bio1)
   0.00719528 Siroheme + 0.00719528 Mn2+ + 0.0544956 L-Tryptophan + 0.00309563 glycerol teichoic acid (n=45), linked, unsubstituted + 0.0251172 Phosphatidylglycerol dioctadecanoyl + 0.00719528 Sulfate + 0.00309563 Stearoyllipoteichoic acid (n=24), linked, glucose substituted + 0.00719528 Heme + 0.0251172 Stearoylcardiolipin (B. subtilis) + 0.00309563 glycerol teichoic acid (n=45), linked, D-ala substituted + 0.00309563 Peptidoglycan polymer (n subunits) + 0.00309563 tcam + 0.00719528 Ca2+ + 0.00719528 GSH + 0.00719528 Zn2+ + 0.00309563 Stearoyllipoteichoic acid (n=24), linked, D-alanine substituted + 0.00719528 Cl- + 0.00309563 glycerol teichoic acid (n=45), linked, glucose substituted + 0.0116907 dGTP + 0.00719528 S-Adenosyl-L-methionine + 0.409331 Glycine + 0.176189 L-Phenylalanine + RNA transcription + Protein biosynthesis + 0.161028 L-Proline + 0.00719528 Calomide + 0.00719528 Tetrahydrofolate + 0.00719528 FAD + 0.0151845 TTP + 0.0424026 GTP + 0.11104 L-Tyrosine + 0.186842 L-Threonine + 0.00309563 Stearoyllipoteichoic acid (n=24), linked, unsubstituted + 0.267561 L-Alanine + 0.0261242 CTP + 0.261005 L-Glutamine + 0.0251172 phosphatidylethanolamine dioctadecanoyl + 41.2914 ATP + 0.00719528 NADP + 0.056954 L-Cysteine + 0.00719528 Fe2+ + 0.00719528 BIOT + 0.193398 L-Arginine + 0.00719528 Putrescine + 0.34746 L-Leucine + 0.00719528 UDP-N-acetylglucosamine + 0.00719528 CoA + 0.00719528 ACP + 0.00719528 Spermidine + 0.00309563 Stearoyllipoteichoic acid (n=24), linked, N-acetyl-D-glucosamine + 0.148326 L-Aspartate + 0.00719528 TPP + 0.00719528 Mg + 0.00309563 Bactoprenyl diphosphate + 0.00719528 NAD + DNA replication + 0.261005 L-Glutamate + 0.0151845 dATP + 0.00719528 FMN + 0.00719528 K+ + 0.216753 L-Serine + 0.00719528 Menaquinone 8 + 0.307716 L-Valine + 0.148326 L-Asparagine + 41.257 H+ + 0.0819482 L-Histidine + 0.113498 L-Methionine + 0.0116907 dCTP + 0.00719528 Riboflavin + 0.270429 L-Isoleucine + 0.0282247 UTP + 0.00719528 5-Methyltetrahydrofolate + 0.00719528 fe3 + 0.323695 L-Lysine + 0.00719528 10-Formyltetrahydrofolate + 0.00719528 Ubiquinone-8 + 0.00719528 Co2+ + 0.00719528 Cu2+ + 0.00719528 Pyridoxal phosphate + 0.00719528 2-Demethylmenaquinone 8 => Biomass + 0.0123825 Peptidoglycan polymer (n-1 subunits) + 0.00719528 Cobinamide + 41.2498 Phosphate + 0.00719528 apo-ACP + 0.00719528 Dimethylbenzimidazole + 41.257 ADP + 45.354 H2O + 0.184897 PPi  (cytosol)

3. Teichoic acid (glucose substituted) export (rxn10195_c0), EC 3.6.3.40
   Prenol-45n teichoic acid-glucose substituted + Peptidoglycan polymer (n-1 subunits) => H+ + Undecaprenylphosphate + glycerol teichoic acid (n=45), linked, glucose substituted  (cytosol)

4. Teichoic acid (unsubstituted) export (rxn10194_c0), EC 3.6.3.40
   Prenol-45n teichoic acid + Peptidoglycan polymer (n-1 subunits) => H+ + Undecaprenylphosphate + glycerol teichoic acid (n=45), linked, unsubstituted  (cytosol)

5. Peptidoglycan subunit synthesis (rxn10199_c0)
   Undecaprenyl-diphospho-N-acetylmuramoyl--N-acetylglucosamine-L-ala-D-glu-meso-2-6-diaminopimeloyl-D-ala-D-ala + Peptidoglycan polymer (n-1 subunits) => Bactoprenyl diphosphate + Peptidoglycan polymer (n subunits)  (cytosol)

6. Teichoic acid (D-alanine substituted) export (rxn10196_c0), EC 3.6.3.40
   Prenol-45n teichoic acid-alanine substituted + Peptidoglycan polymer (n-1 subunits) => H+ + Undecaprenylphosphate + glycerol teichoic acid (n=45), linked, D-ala substituted  (cytosol)

7. aminopeptidase (rxn12637_c0), EC 3.4.13.18
   gly-asp-L + H2O <=> Glycine + L-Aspartate  (cytosol)
   Genes: MCX7950745.1 or MCX7950745.1 or MCX7951162.1 or MCX7950347.1

8. Gly-Phe aminopeptidase (rxn12846_c0), EC 3.4.11.2
   Gly-Phe + H2O <=> L-Phenylalanine + Glycine  (cytosol)
   Genes: MCX7950745.1 or MCX7950745.1 or MCX7951162.1 or MCX7950347.1

9. aminopeptidase (rxn12641_c0), EC 3.4.13.18
   H2O + L-alanylglycine <=> L-Alanine + Glycine  (cytosol)
   Genes: MCX7950745.1 or MCX7950745.1 or MCX7951162.1 or MCX7950347.1

10. Gly-Try aminopeptidase (rxn12847_c0), EC 3.4.11.2
   Gly-Tyr + H2O <=> L-Tyrosine + Glycine  (cytosol)
   Genes: MCX7950745.1 or MCX7950745.1 or MCX7951162.1 or MCX7950347.1

11. aminopeptidase (rxn12646_c0), EC 3.4.13.18
   Gly-Gln + H2O <=> Glycine + L-Glutamine  (cytosol)
   Genes: MCX7950745.1 or MCX7950745.1 or MCX7951162.1 or MCX7950347.1

12. Gly-Cys aminopeptidase (rxn12844_c0), EC 3.4.11.2
   Gly-Cys + H2O <=> Glycine + L-Cysteine  (cytosol)
   Genes: MCX7950745.1 or MCX7950745.1 or MCX7951162.1 or MCX7950347.1

13. methionyl aminopeptidase (rxn12634_c0)
   gly-glu-L + H2O <=> L-Glutamate + Glycine  (cytosol)
   Genes: MCX7950745.1 or MCX7950745.1 or MCX7951162.1 or MCX7950347.1

14. 10-Formyltetrahydrofolate:L-glutamate ligase (ADP-forming) (rxn01210_c0), EC 6.3.2.12, 6.3.2.17
   10-Formyltetrahydrofolate + ATP + L-Glutamate => 10-Formyl-THF-L-glutamate + ADP + Phosphate + H+  (cytosol)
   Genes: MCX7951733.1 and MCX7951733.1

15. methionyl aminopeptidase (rxn12640_c0)
   H2O + ala-L-glu-L <=> L-Glutamate + L-Alanine  (cytosol)
   Genes: MCX7950745.1 or MCX7950745.1 or MCX7951162.1 or MCX7950347.1

16. methionyl aminopeptidase (rxn12644_c0)
   H2O + ala-L-Thr-L <=> L-Threonine + L-Alanine  (cytosol)
   Genes: MCX7950745.1 or MCX7950745.1 or MCX7951162.1 or MCX7950347.1

17. aminopeptidase (rxn12639_c0), EC 3.4.13.18
   Ala-Gln + H2O <=> L-Alanine + L-Glutamine  (cytosol)
   Genes: MCX7950745.1 or MCX7950745.1 or MCX7951162.1 or MCX7950347.1

18. aminopeptidase (rxn12633_c0), EC 3.4.13.18
   H2O + ala-L-asp-L <=> L-Alanine + L-Aspartate  (cytosol)
   Genes: MCX7950745.1 or MCX7950745.1 or MCX7951162.1 or MCX7950347.1

19. aminopeptidase (rxn12642_c0), EC 3.4.13.18
   Ala-His + H2O <=> L-Alanine + L-Histidine  (cytosol)
   Genes: MCX7950745.1 or MCX7950745.1 or MCX7951162.1 or MCX7950347.1

20. methionyl aminopeptidase (rxn12636_c0)
   met-L-ala-L + H2O + H+ <=> L-Alanine + L-Methionine  (cytosol)
   Genes: MCX7950745.1 or MCX7950745.1 or MCX7951162.1 or MCX7950347.1

21. UDP-N-acetylmuramate-alanine ligase (rxn11251_c0)
   ATP + L-Alanine + UDP-MurNAc => H2O + ADP + Phosphate + UDP-N-acetylmuramoyl-L-alanine  (cytosol)

22. aminopeptidase (rxn12635_c0), EC 3.4.13.18
   H2O + Gly-Met <=> Glycine + L-Methionine  (cytosol)
   Genes: MCX7950745.1 or MCX7950745.1 or MCX7951162.1 or MCX7950347.1

23. Gly-Leu aminopeptidase (rxn12845_c0), EC 3.4.11.2
   Gly-Leu + H2O <=> Glycine + L-Leucine  (cytosol)
   Genes: MCX7950745.1 or MCX7950745.1 or MCX7951162.1 or MCX7950347.1

24. methionyl aminopeptidase (rxn12645_c0)
   H2O + gly-asn-L <=> Glycine + L-Asparagine  (cytosol)
   Genes: MCX7950745.1 or MCX7950745.1 or MCX7951162.1 or MCX7950347.1

25. Lysophospholipase L1 (2-acylglycerophosphoethanolamine, n-C16:1) (periplasm) (rxn08807_c0), EC 3.1.1.5
   1-Acyl-sn-glycero-3-phosphoethanolamine hexadec-9-enoyl + H2O <=> Glycerophosphoethanolamine + hexadecenoate + H+  (cytosol)
   Genes: MCX7951411.1

26. Lysophospholipase L2 (2-acylglycerophosphoethanolamine, n-C12:0) (rxn08838_c0), EC 3.1.1.5
   2-Acyl-sn-glycero-3-phosphoethanolamine dodecanoyl + H2O <=> H+ + Glycerophosphoethanolamine + ddca  (cytosol)
   Genes: MCX7951411.1

27. Lysophospholipase L1 (2-acylglycerophosphoethanolamine, n-C18:1) (periplasm) (rxn08809_c0), EC 3.1.1.5
   L-2-Lysophosphatidylethanolamine + H2O <=> H+ + Glycerophosphoethanolamine + octadecenoate  (cytosol)
   Genes: MCX7951411.1

28. Lysophospholipase L2 (2-acylglycerophosphoethanolamine, n-C16:0) (rxn08841_c0), EC 3.1.1.5
   2-Acyl-sn-glycero-3-phosphoethanolamine (n-C16:0) + H2O <=> Palmitate + H+ + Glycerophosphoethanolamine  (cytosol)
   Genes: MCX7951411.1

29. Lysophospholipase L1 (2-acylglycerophosphotidate, n-C16:0) (periplasm) (rxn08799_c0), EC 3.1.1.5
   1-hexadecanoyl-sn-glycerol 3-phosphate + H2O <=> 2 H+ + Glycerol-3-phosphate + Palmitate  (cytosol)
   Genes: MCX7951411.1

30. isopentadecanoyl-CDPdiacylglycerol:sn-glycerol-3-phosphate 3-phosphatidyltransferase (rxn10262_c0), EC 2.7.8.5
   Glycerol-3-phosphate + CDP-1,2-diisopentadecanoylglycerol <=> Diisopentadecanoylphosphatidylglycerophosphate + CMP  (cytosol)
   Genes: MCX7951786.1

31. Lysophospholipase L2 (2-acylglycerophosphotidate, n-C12:0) (rxn08817_c0), EC 3.1.1.5
   2-dodecanoyl-sn-glycerol 3-phosphate + H2O <=> ddca + 2 H+ + Glycerol-3-phosphate  (cytosol)
   Genes: MCX7951411.1

32. Lysophospholipase L1 (2-acylglycerophosphotidate, n-C12:0) (periplasm) (rxn08796_c0), EC 3.1.1.5
   1-dodecanoyl-sn-glycerol 3-phosphate + H2O <=> H+ + Glycerol-3-phosphate + ddca  (cytosol)
   Genes: MCX7951411.1

33. Lysophospholipase L2 (2-acylglycerophosphotidate, n-C18:1) (rxn08823_c0), EC 3.1.1.5
   2-octadec-11-enoyl-sn-glycerol 3-phosphate + H2O <=> octadecenoate + 2 H+ + Glycerol-3-phosphate  (cytosol)
   Genes: MCX7951411.1

34. Lysophospholipase L1 (2-acylglycerophosphotidate, n-C18:1) (periplasm) (rxn08802_c0), EC 3.1.1.5
   1-octadec-11-enoyl-sn-glycerol 3-phosphate + H2O <=> 2 H+ + Glycerol-3-phosphate + octadecenoate  (cytosol)
   Genes: MCX7951411.1

35. anteisopentadecanoyl-CDPdiacylglycerol:sn-glycerol-3-phosphate 3-phosphatidyltransferase (rxn10263_c0), EC 2.7.8.5
   CDP-1,2-dianteisopentadecanoylglycerol + Glycerol-3-phosphate <=> Dianteisopentadecanoylphosphatidylglycerophosphate + CMP  (cytosol)
   Genes: MCX7951786.1

36. Phosphatidylglycerol synthase (n-C16:0) (rxn09111_c0), EC 2.7.8.5
   CDP-1,2-dihexadecanoylglycerol + Glycerol-3-phosphate <=> Phosphatidylglycerophosphate dihexadecanoyl + CMP  (cytosol)
   Genes: MCX7951786.1

37. Phosphatidylglycerol synthase (n-C18:1) (rxn09114_c0), EC 2.7.8.5
   CDP-1,2-dioctadec-11-enoylglycerol + Glycerol-3-phosphate <=> Phosphatidylglycerophosphate dioctadec-11-enoyl + CMP  (cytosol)
   Genes: MCX7951786.1

38. Lysophospholipase L2 (2-acylglycerophosphotidate, n-C18:0) (rxn08822_c0), EC 3.1.1.5
   2-octadecanoyl-sn-glycerol 3-phosphate + H2O <=> ocdca + 2 H+ + Glycerol-3-phosphate  (cytosol)
   Genes: MCX7951411.1

39. Lysophospholipase L1 (2-acylglycerophosphotidate, n-C18:0) (periplasm) (rxn08801_c0), EC 3.1.1.5
   1-octadecanoyl-sn-glycerol 3-phosphate + H2O <=> H+ + Glycerol-3-phosphate + ocdca  (cytosol)
   Genes: MCX7951411.1

40. isohexadecanoyl-CDPdiacylglycerol:sn-glycerol-3-phosphate 3-phosphatidyltransferase (rxn10264_c0), EC 2.7.8.5
   CDP-1,2-diisohexadecanoylglycerol + Glycerol-3-phosphate <=> Diisohexadecanoylphosphatidylglycerophosphate + CMP  (cytosol)
   Genes: MCX7951786.1

41. Lysophospholipase L2 (2-acylglycerophosphotidate, n-C16:1) (rxn08821_c0), EC 3.1.1.5
   2-hexadec-9-enoyl-sn-glycerol 3-phosphate + H2O <=> 2 H+ + Glycerol-3-phosphate + hexadecenoate  (cytosol)
   Genes: MCX7951411.1

42. glycerol-3-phosphate acyltransferase (C12:0) (rxn08546_c0), EC 2.3.1.15
   Dodecanoyl-ACP + Glycerol-3-phosphate => ACP + 1-dodecanoyl-sn-glycerol 3-phosphate  (cytosol)
   Genes: MCX7950873.1

43. acyl-[acyl-carrier-protein] synthetase  (n-C16:1) (rxn08017_c0), EC 6.2.1.20
   ATP + ACP + hexadecenoate => Hexadecenoyl-ACP + PPi + AMP + 2 H+  (cytosol)
   Genes: MCX7950873.1

44. laurate-[acyl-carrier-protein] ligase (rxn08020_c0), EC 6.2.1.20
   ATP + ddca + ACP => PPi + AMP + H+ + Dodecanoyl-ACP  (cytosol)
   Genes: MCX7950873.1

45. acyl-[acyl-carrier-protein] synthetase  (n-C14:1) (rxn08015_c0), EC 6.2.1.20
   ATP + ACP + tetradecenoate => PPi + AMP + 2 H+ + Tetradecenoyl-ACP  (cytosol)
   Genes: MCX7950873.1

46. glycerol-3-phosphate acyltransferase (C14:1) (rxn08548_c0), EC 2.3.1.15
   Tetradecenoyl-ACP + 2 H+ + Glycerol-3-phosphate => ACP + 1-tetradec-7-enoyl-sn-glycerol 3-phosphate  (cytosol)
   Genes: MCX7950873.1

47. Lysophospholipase L1 (2-acylglycerophosphotidate, n-C14:1) (periplasm) (rxn08798_c0), EC 3.1.1.5
   1-tetradec-7-enoyl-sn-glycerol 3-phosphate + H2O => tetradecenoate + 2 H+ + Glycerol-3-phosphate  (cytosol)
   Genes: MCX7951411.1

48. Phosphatidylglycerol synthase (n-C18:0) (rxn09113_c0), EC 2.7.8.5
   CDP-1,2-dioctadecanoylglycerol + Glycerol-3-phosphate <=> Phosphatidylglycerophosphate dioctadecanoyl + CMP  (cytosol)
   Genes: MCX7951786.1

49. phosphatidylglycerol phosphate phosphatase (n-C18:0) (rxn09106_c0), EC 3.1.3.27
   H2O + Phosphatidylglycerophosphate dioctadecanoyl => Phosphate + H+ + Phosphatidylglycerol dioctadecanoyl  (cytosol)

50. stearoyl-cardiolipin synthase (rxn10336_c0)
   2 Phosphatidylglycerol dioctadecanoyl => Glycerol + Stearoylcardiolipin (B. subtilis)  (cytosol)

51. Lysophospholipase L2 (2-acylglycerophosphotidate, n-C16:0) (rxn08820_c0), EC 3.1.1.5
   2-hexadecanoyl-sn-glycerol 3-phosphate + H2O <=> 2 H+ + Glycerol-3-phosphate + Palmitate  (cytosol)
   Genes: MCX7951411.1

52. Phosphatidylglycerol synthase (n-C14:1) (rxn09110_c0), EC 2.7.8.5
   CDP-1,2-ditetradec-7-enoylglycerol + Glycerol-3-phosphate <=> Phosphatidylglycerophosphate ditetradec-7-enoyl + CMP  (cytosol)
   Genes: MCX7951786.1

53. Lysophospholipase L2 (2-acylglycerophosphotidate, n-C14:0) (rxn08818_c0), EC 3.1.1.5
   2-tetradecanoyl-sn-glycerol 3-phosphate + H2O <=> 2 H+ + Glycerol-3-phosphate + Myristic acid  (cytosol)
   Genes: MCX7951411.1

54. anteisoheptadecanoyl-CDPdiacylglycerol:sn-glycerol-3-phosphate 3-phosphatidyltransferase (rxn10260_c0), EC 2.7.8.5
   CDP-1,2-dianteisoheptadecanoylglycerol + Glycerol-3-phosphate <=> Dianteisoheptadecanoylphosphatidylglycerophosphate + CMP  (cytosol)
   Genes: MCX7951786.1

55. Phosphatidylglycerol synthase (n-C14:0) (rxn09109_c0), EC 2.7.8.5
   CDP-1,2-ditetradecanoylglycerol + Glycerol-3-phosphate <=> Phosphatidylglycerophosphate ditetradecanoyl + CMP  (cytosol)
   Genes: MCX7951786.1

56. isoheptadecanoyl-CDPdiacylglycerol:sn-glycerol-3-phosphate 3-phosphatidyltransferase (rxn10259_c0), EC 2.7.8.5
   CDP-1,2-diisoheptadecanoylglycerol + Glycerol-3-phosphate <=> Diisoheptadecanoylphosphatidylglycerophosphate + CMP  (cytosol)
   Genes: MCX7951786.1

57. glycerol-3-phosphate acyltransferase (C16:0) (rxn08549_c0), EC 2.3.1.15
   Palmitoyl-ACP + 2 H+ + Glycerol-3-phosphate => ACP + 1-hexadecanoyl-sn-glycerol 3-phosphate  (cytosol)
   Genes: MCX7950873.1

58. Lysophospholipase L1 (2-acylglycerophosphotidate, n-C16:1) (periplasm) (rxn08800_c0), EC 3.1.1.5
   1-hexadec-9-enoyl-sn-glycerol 3-phosphate + H2O <=> 2 H+ + Glycerol-3-phosphate + hexadecenoate  (cytosol)
   Genes: MCX7951411.1

59. isotetradecanoyl-CDPdiacylglycerol:sn-glycerol-3-phosphate 3-phosphatidyltransferase (rxn10261_c0), EC 2.7.8.5
   CDP-1,2-diisotetradecanoylglycerol + Glycerol-3-phosphate <=> Diisotetradecanoylphosphatidylglycerophosphate + CMP  (cytosol)
   Genes: MCX7951786.1

60. Lysophospholipase L1 (2-acylglycerophosphotidate, n-C14:0) (periplasm) (rxn08797_c0), EC 3.1.1.5
   H2O + 1-tetradecanoyl-sn-glycerol 3-phosphate <=> H+ + Glycerol-3-phosphate + Myristic acid  (cytosol)
   Genes: MCX7951411.1

61. Phosphatidylglycerol synthase (n-C12:0) (rxn09108_c0), EC 2.7.8.5
   CDP-1,2-didodecanoylglycerol + Glycerol-3-phosphate <=> Phosphatidylglycerophosphate didodecanoyl + CMP  (cytosol)
   Genes: MCX7951786.1

62. Phosphatidylglycerol synthase (n-C16:1) (rxn09112_c0), EC 2.7.8.5
   CDP-1,2-dihexadec-9-enoylglycerol + Glycerol-3-phosphate <=> Phosphatidylglycerophosphate dihexadec-9-enoyl + CMP  (cytosol)
   Genes: MCX7951786.1

63. Lysophospholipase L2 (2-acylglycerophosphoethanolamine, n-C14:0) (rxn08839_c0), EC 3.1.1.5
   2-Acyl-sn-glycero-3-phosphoethanolamine tetradecanoyl + H2O <=> Myristic acid + H+ + Glycerophosphoethanolamine  (cytosol)
   Genes: MCX7951411.1

64. Lysophospholipase L2 (2-acylglycerophosphoethanolamine, n-C18:1) (rxn08844_c0), EC 3.1.1.5
   2-Acyl-sn-glycero-3-phosphoethanolamine octadec-11-enoyl + H2O <=> H+ + Glycerophosphoethanolamine + octadecenoate  (cytosol)
   Genes: MCX7951411.1

65. Lysophospholipase L2 (2-acylglycerophosphoethanolamine, n-C18:0) (rxn08843_c0), EC 3.1.1.5
   2-Acyl-sn-glycero-3-phosphoethanolamine (n-C18:0) + H2O <=> H+ + Glycerophosphoethanolamine + ocdca  (cytosol)
   Genes: MCX7951411.1

66. Lysophospholipase L1 (2-acylglycerophosphoethanolamine, n-C14:0) (periplasm) (rxn08804_c0), EC 3.1.1.5
   1-Acyl-sn-glycero-3-phosphoethanolamine tetradecanoyl + H2O <=> H+ + Glycerophosphoethanolamine + Myristic acid  (cytosol)
   Genes: MCX7951411.1

67. Lysophospholipase L1 (2-acylglycerophosphoethanolamine, n-C12:0) (periplasm) (rxn08803_c0), EC 3.1.1.5
   1-Acyl-sn-glycero-3-phosphoethanolamine dodecanoyl + H2O <=> H+ + Glycerophosphoethanolamine + ddca  (cytosol)
   Genes: MCX7951411.1

68. Lysophospholipase L1 (2-acylglycerophosphoethanolamine, n-C16:0) (periplasm) (rxn08806_c0), EC 3.1.1.5
   1-Acyl-sn-glycero-3-phosphoethanolamine hexadecanoyl + H2O <=> H+ + Palmitate + Glycerophosphoethanolamine  (cytosol)
   Genes: MCX7951411.1

69. Lysophospholipase L1 (2-acylglycerophosphoglycerol, n-C16:0) (periplasm) (rxn08813_c0), EC 3.1.1.5
   1-Acyl-sn-glycero-3-phosphoglycerol hexadecanoyl + H2O <=> H+ + Palmitate + Glycerophosphoglycerol  (cytosol)
   Genes: MCX7951411.1

70. Lysophospholipase L2 (2-acylglycerophosphoglycerol, n-C16:0) (rxn08848_c0), EC 3.1.1.5
   2-Acyl-sn-glycero-3-phosphoglycerol hexadecanoyl + H2O <=> H+ + Palmitate + Glycerophosphoglycerol  (cytosol)
   Genes: MCX7951411.1

71. Lysophospholipase L1 (2-acylglycerophosphoglycerol, n-C16:1) (periplasm) (rxn08814_c0), EC 3.1.1.5
   1-Acyl-sn-glycero-3-phosphoglycerol hexadec-9-enoyl + H2O <=> Glycerophosphoglycerol + H+ + hexadecenoate  (cytosol)
   Genes: MCX7951411.1

72. Lysophospholipase L2 (2-acylglycerophosphoglycerol, n-C12:0) (rxn08845_c0), EC 3.1.1.5
   2-Acyl-sn-glycero-3-phosphoglycerol dodecanoyl + H2O <=> H+ + ddca + Glycerophosphoglycerol  (cytosol)
   Genes: MCX7951411.1

73. Lysophospholipase L1 (2-acylglycerophosphoglycerol, n-C12:0) (periplasm) (rxn08810_c0), EC 3.1.1.5
   1-Acyl-sn-glycero-3-phosphoglycerol dodecanoyl + H2O <=> H+ + ddca + Glycerophosphoglycerol  (cytosol)
   Genes: MCX7951411.1

74. Lysophospholipase L1 (2-acylglycerophosphoglycerol, n-C18:0) (periplasm) (rxn08815_c0), EC 3.1.1.5
   1-Acyl-sn-glycero-3-phosphoglycerol octadecanoyl + H2O <=> H+ + ocdca + Glycerophosphoglycerol  (cytosol)
   Genes: MCX7951411.1

75. Lysophospholipase L2 (2-acylglycerophosphoglycerol, n-C18:0) (rxn08850_c0), EC 3.1.1.5
   2-Acyl-sn-glycero-3-phosphoglycerol octadecanoyl + H2O <=> H+ + ocdca + Glycerophosphoglycerol  (cytosol)
   Genes: MCX7951411.1

76. Lysophospholipase L1 (2-acylglycerophosphoglycerol, n-C14:1) (periplasm) (rxn08812_c0), EC 3.1.1.5
   1-Acyl-sn-glycero-3-phosphoglycerol tetradec-7-enoyl + H2O <=> H+ + Glycerophosphoglycerol + tetradecenoate  (cytosol)
   Genes: MCX7951411.1

77. Lysophospholipase L2 (2-acylglycerophosphoglycerol, n-C14:0) (rxn08846_c0), EC 3.1.1.5
   2-Acyl-sn-glycero-3-phosphoglycerol tetradecanoyl + H2O <=> H+ + Glycerophosphoglycerol + Myristic acid  (cytosol)
   Genes: MCX7951411.1

78. Lysophospholipase L2 (2-acylglycerophosphoglycerol, n-C18:1) (rxn08851_c0), EC 3.1.1.5
   2-Acyl-sn-glycero-3-phosphoglycerol octadec-11-enoyl + H2O <=> H+ + Glycerophosphoglycerol + octadecenoate  (cytosol)
   Genes: MCX7951411.1

79. Lysophospholipase L1 (2-acylglycerophosphoglycerol, n-C14:0) (periplasm) (rxn08811_c0), EC 3.1.1.5
   1-Acyl-sn-glycero-3-phosphoglycerol tetradecanoyl + H2O <=> H+ + Glycerophosphoglycerol + Myristic acid  (cytosol)
   Genes: MCX7951411.1

80. Lysophospholipase L1 (2-acylglycerophosphoglycerol, n-C18:1) (periplasm) (rxn08816_c0), EC 3.1.1.5
   1-Acyl-sn-glycero-3-phosphoglycerol octadec-11-enoyl + H2O <=> H+ + Glycerophosphoglycerol + octadecenoate  (cytosol)
   Genes: MCX7951411.1

81. Lysophospholipase L2 (2-acylglycerophosphoglycerol, n-C16:1) (rxn08849_c0), EC 3.1.1.5
   2-Acyl-sn-glycero-3-phosphoglycerol hexadec-9-enoyl + H2O <=> H+ + Glycerophosphoglycerol + hexadecenoate  (cytosol)
   Genes: MCX7951411.1

82. Lysophospholipase L2 (2-acylglycerophosphoethanolamine, n-C16:1) (rxn08842_c0), EC 3.1.1.5
   2-Acyl-sn-glycero-3-phosphoethanolamine hexadec-9-enoyl + H2O <=> H+ + Glycerophosphoethanolamine + hexadecenoate  (cytosol)
   Genes: MCX7951411.1

83. Lysophospholipase L1 (2-acylglycerophosphoethanolamine, n-C14:1) (periplasm) (rxn08805_c0), EC 3.1.1.5
   1-Acyl-sn-glycero-3-phosphoethanolamine tetradec-7-enoyl + H2O <=> H+ + Glycerophosphoethanolamine + tetradecenoate  (cytosol)
   Genes: MCX7951411.1

84. anteisopentadecanoyl-UDP-glucosyltransferase (monoglucosyl) (rxn10287_c0)
   1,2-Dianteisopentadecanoyl-sn-glycerol + UDP-glucose <=> UDP + Monoglucosyl-1,2 dianteisopentadecanoylglycerol  (cytosol)
   Genes: MCX7951012.1

85. anteisopentadecanoyl-UDP-glucosyltransferase (diglucosyl) (rxn10278_c0)
   UDP-glucose + Monoglucosyl-1,2 dianteisopentadecanoylglycerol <=> UDP + Diglucosyl-1,2 dianteisopentadecanoylglycerol  (cytosol)
   Genes: MCX7951012.1

86. 1-tetradecanoyl-sn-glycerol 3-phosphate O-acyltransferase (n-C14:0) (rxn08084_c0), EC 2.3.1.51
   Myristoyl-ACP + 1-tetradecanoyl-sn-glycerol 3-phosphate + H+ => ACP + 1,2-ditetradecanoyl-sn-glycerol 3-phosphate  (cytosol)
   Genes: MCX7951979.1

87. Lactose galactohydrolase (rxn00816_c0), EC 3.2.1.108, 3.2.1.23
   LACT + H2O <=> D-Glucose + Galactose  (cytosol)
   Genes: MCX7951695.1

88. Maltodextrin glucosidase (maltopentaose) (rxn08934_c0)
   Maltopentaose + H2O <=> Maltotetraose + D-Glucose  (cytosol)
   Genes: MCX7951607.1

89. Maltodextrin glucosidase (maltohexaose) (rxn08935_c0)
   Maltohexaose + H2O <=> D-Glucose + Maltopentaose  (cytosol)
   Genes: MCX7951607.1

90. Maltodextrin glucosidase (maltotetraose) (rxn08933_c0)
   H2O + Maltotetraose <=> D-Glucose + Amylotriose  (cytosol)
   Genes: MCX7950494.1

91. Maltodextrin glucosidase (maltoheptaose) (rxn08936_c0)
   Maltoheptaose + H2O <=> D-Glucose + Maltohexaose  (cytosol)
   Genes: MCX7950494.1

92. Maltodextrin phosphorylase (maltohexaose) (rxn08942_c0)
   Phosphate + Maltohexaose <=> Glucose-1-phosphate + Maltopentaose  (cytosol)
   Genes: MCX7950705.1

93. Maltodextrin phosphorylase (maltopentaose) (rxn08941_c0)
   Phosphate + Maltopentaose <=> Glucose-1-phosphate + Maltotetraose  (cytosol)
   Genes: MCX7950705.1

94. 1,4-alpha-glucan-branching enzyme (rxn05740_c0)
   Phosphate + Glycogen <=> Glucose-1-phosphate + glycogen(n-1)  (cytosol)
   Genes: MCX7950705.1

95. glycogen synthase (ADPGlc) (rxn08615_c0), EC 2.4.1.21
   glycogen(n-1) + ADPglucose <=> Glycogen + ADP  (cytosol)
   Genes: MCX7951911.1

96. L-Serine hydro-lyase (adding homocysteine) (rxn00953_c0), EC 4.2.1.22
   L-Serine + Homocysteine <=> Cystathionine + H2O  (cytosol)
   Genes: MCX7950394.1

97. diacylglycerol kinase (n-C14:1) (rxn08296_c0), EC 2.7.1.107
   1,2-Diacyl-sn-glycerol ditetradec-7-enoyl + ATP => 1,2-ditetradec-7-enoyl-sn-glycerol 3-phosphate + ADP  (cytosol)
   Genes: MCX7950450.1

98. anteisoheptadecanoyl-Diacylglycerol kinase (rxn10254_c0), EC 2.7.1.107
   1,2-Dianteisoheptadecanoyl-sn-glycerol + ATP <=> 1,2-dianteisoheptadecanoyl-sn-glycerol 3-phosphate + ADP  (cytosol)
   Genes: MCX7950450.1

99. O3-acetyl-L-serine:thiosulfate 2-amino-2-carboxyethyltransferase (reducing, L-cysteine-forming) (rxn05733_c0), EC 2.5.1.47, 2.5.1.49
   H2S2O3 + O-Acetyl-L-serine + trdrd => Acetate + Sulfite + L-Cysteine + H+ + trdox  (cytosol)
   Genes: MCX7951497.1

100. citrate oxaloacetate-lyase (forming acetate from the pro-S carboxymethyl group of citrate) (rxn00265_c0), EC 4.1.3.6
   Citrate <=> Acetate + Oxaloacetate  (cytosol)
   Genes: MCX7951578.1

101. biotin-carboxyl-carrier-protein:carbon-dioxide ligase (ADP-forming) (rxn06672_c0), EC 6.3.4.14
   H2CO3 + Holo-[carboxylase] + ATP => Carboxybiotin-carboxyl-carrier protein + ADP + Phosphate + H+  (cytosol)
   Genes: MCX7951960.1

102. Phosphatidylserine decarboxylase (n-C14:0) (rxn09198_c0), EC 4.1.1.65
   phosphatidylserine ditetradecanoyl + 2 H+ => phosphatidylethanolamine ditetradecanoyl + CO2  (cytosol)
   Genes: MCX7950896.1

103. anteisoheptadecanoyl-UDP-glucosyltransferase (monoglucosyl) (rxn10284_c0)
   UDP-glucose + 1,2-Dianteisoheptadecanoyl-sn-glycerol <=> Monoglucosyl-1,2 dianteisoheptadecanoylglycerol + UDP  (cytosol)
   Genes: MCX7951012.1